G62_carveme (liaochen1988/Deep_learning_metabolomics_Sergei): Methylglyoxal Metabolism
Organism: an organism or community that the file does not name
3 reactions and 4 genes.
The model file names no subsystems; reactions are grouped by the subsystem or pathway that their identifiers have in BiGG, VMH, KEGG or MetaCyc, so a group may be only a fragment of its pathway.

- H+ + D-Lactaldehyde + NADH ⇌ (R)-Propane-1,2-diol + NAD+ in the cytosol. Lacaldehyde reductase (R-propane-1,2-diol forming) (EC 1.1.1.77), encoded by FOGANPOJ_01483. Rhea 23872, 23873; KEGG R03080; MetaNetX MNXR95713.
- Dihydroxyacetone phosphate → Methylglyoxal + Phosphate in the cytosol. Methylglyoxal synthase (EC 4.2.3.3), spontaneous (no gene). Rhea 17937, 17938; KEGG R01016; MetaNetX MNXR101551.
- H+ + Methylglyoxal + NADPH → Acetol cytosol + NADP+ in the cytosol. Aldose reductase (methylglyoxal) (EC 1.1.1.-), encoded by FOGANPOJ_00394 or FOGANPOJ_00996 or FOGANPOJ_01401. Rhea 27986, 27987; KEGG R02528; MetaNetX MNXR95788.

Genes: FOGANPOJ_00394, FOGANPOJ_00996, FOGANPOJ_01401, FOGANPOJ_01483